One subsystem of Gut microbiome atlas model msp_0195, a genome-scale metabolic model of Desulfovibrio piger (metagenomic species pangenome msp_0195): 4 reactions.
The model file names no subsystems; reactions are grouped by the subsystem or pathway that their identifiers have in BiGG, VMH, KEGG or MetaCyc, so a group may be only a fragment of its pathway.

reaction | equation | compartment | EC | gene rule | PMID
D-galactarate hydro-lyase | D-Mucic acid => H2O + 5-Dehydro-4-deoxy-D-glucarate | cytosol | 4.2.1.42 | - | -
5-Dehydro-4-deoxy-D-glucarate tartronate-semialdehyde-lyase | 5-Dehydro-4-deoxy-D-glucarate <=> Pyruvate + Tartronate semialdehyde | cytosol | 4.1.2.20 | - | -
rxn02346 | Pyruvate + Tartronate semialdehyde <=> 2-Dehydro-3-deoxy-D-glucarate | cytosol | 4.1.2.20 | - | -
rxn07489 | H2O + L-Galactose 1-phosphate => Phosphate + H+ + L-Galactose | cytosol | 3.1.3.- | - | -

Subsystem: Ascorbate and aldarate metabolism